585530.3 (emmamglass/ProbioticsAndWomensHealth): alpha-Linolenic acid metabolism
Organism: Brevibacterium mcbrellneri ATCC 49030
6 reactions and 3 genes.
The model file names no subsystems; reactions are grouped by the subsystem or pathway that their identifiers have in BiGG, VMH, KEGG or MetaCyc, so a group may be only a fragment of its pathway.
Gene identifiers with a prefix, such as bri:FDF13_06500, appear to be sequence matches in KEGG and can belong to other species.

1. rxn07689 (rxn07689_c), EC 2.3.1.16
   (+)-7-Isojasmonic acid CoA + Acetyl-CoA ⇌ 3-Oxo-OPC4-CoA + CoA  (cytosol)
   Genes: bri:FDF13_06500

2. rxn07681 (rxn07681_c), EC 2.3.1.16
   OPC6-CoA + Acetyl-CoA ⇌ 3-Oxo-OPC8-CoA + CoA  (cytosol)
   Genes: bri:FDF13_06500

3. rxn07685 (rxn07685_c), EC 2.3.1.16
   OPC4-CoA + Acetyl-CoA ⇌ 3-Oxo-OPC6-CoA + CoA  (cytosol)
   Genes: bri:FDF13_06500

4. rxn07686 (rxn07686_c), EC 1.3.3.6
   FAD + OPC4-CoA ⇌ trans-2-Enoyl-OPC4-CoA + FADH2  (cytosol)
   Genes: cdo:CDOO_09020 or bri:FDF13_11280

5. rxn07678 (rxn07678_c), EC 1.3.3.6
   OPC8-CoA + FAD ⇌ trans-2-Enoyl-OPC8-CoA + FADH2  (cytosol)
   Genes: cdo:CDOO_09020 or bri:FDF13_11280

6. rxn07682 (rxn07682_c), EC 1.3.3.6
   FAD + OPC6-CoA ⇌ trans-2-Enoyl-OPC6-CoA + FADH2  (cytosol)
   Genes: cdo:CDOO_09020 or bri:FDF13_11280

Genes: bri:FDF13_06500, cdo:CDOO_09020, bri:FDF13_11280